Tryptophan metabolism in an organism or community that the file does not name
Subsystem of S99_minglc_871_04-11-2021 (andreas-wagner-uzh/community-assembly-2022), a genome-scale metabolic model of an organism or community that the file does not name. It holds 5 reactions.
The model file names no subsystems; reactions are grouped by the subsystem or pathway that their identifiers have in BiGG, VMH, KEGG or MetaCyc, so a group may be only a fragment of its pathway.

- H2O + NADPH + H+ + o-Aminomuconate => NADP + NH3 + 2-Oxoadipate in the cytosol. rxn01422, no gene assigned.
- H2O + O2 + L-Tryptophan => NH3 + H2O2 + Indolepyruvate in the cytosol. L-Tryptophan:oxygen oxidoreductase (deaminating), no gene assigned.
- H2O + NADH + H+ + o-Aminomuconate => NAD + NH3 + 2-Oxoadipate in the cytosol. rxn01421, no gene assigned.
- O2 + anth + Tetrahydrobiopterin => H2O + Dihydrobiopterin + 3-Hydroxyanthranilate in the cytosol. Anthranilate,tetrahydrobiopterin:oxygen oxidoreductase, no gene assigned.
- 2-Amino-3-carboxymuconate semialdehyde => CO2 + 2-Aminomuconate semialdehyde in the cytosol. 2-Amino-3-carboxymuconate semialdehyde carboxy-lyase, no gene assigned.